Pathway: Metabolic pathways - Bacillus pumilus MTCC B6033 (part 6 of 7)
KEGG pathway bpum01100
Organism: Bacillus pumilus MTCC B6033 (Prokaryotes > Bacteria > Bacilli > Bacillus)
Genes are placed on KEGG's reference pathway by orthology. The organism may not use every step.
Only part of this genome's gene assignments is listed here.

Further reactions
- D-Fructose 1-phosphate <=> D-Fructose 1,6-bisphosphate. ATP + D-Fructose 1-phosphate <=> ADP + D-Fructose 1,6-bisphosphate (R13203, EC 2.7.1.56). Catalysed by 1-phosphofructokinase: BW16_07500.
- D-Fructose <=> D-Fructose 1-phosphate. Protein N(pi)-phospho-L-histidine + D-Fructose <=> Protein histidine + D-Fructose 1-phosphate (R03232, EC 2.7.1.202). Catalysed by fructose PTS system EIIA component: BW16_01445, BW16_09710; fructose PTS system EIIB component: BW16_01440; fructose PTS system EIIBC or EIIC component: BW16_01435, BW16_07505, BW16_09715.
- beta-D-Glucose <=> beta-D-Glucose 6-phosphate. ATP + beta-D-Glucose <=> ADP + beta-D-Glucose 6-phosphate (R01600, EC 2.7.1.2). Catalysed by glucokinase: BW16_12000.
- alpha-D-Glucose 6-phosphate <=> alpha-D-Glucose. Protein N(pi)-phospho-L-histidine + D-Glucose <=> Protein histidine + alpha-D-Glucose 6-phosphate (R02738, EC 2.7.1.199). Catalysed by sugar PTS system EIIA component: BW16_10690; glucose PTS system EIICBA or EIICB component: BW16_07205.
- CTP <=> CMP. CTP + H2O <=> CMP + Diphosphate (R00515, EC 3.6.1.-). Catalysed by nucleoside triphosphate pyrophosphatase: BW16_13235.
- CMP <=> Cytidine. CMP + H2O <=> Cytidine + Orthophosphate (R00511, EC 3.1.3.5). Catalysed by 5'-nucleotidase: BW16_15680; 2',3'-cyclic-nucleotide 2'-phosphodiesterase / 3'-nucleotidase / 5'-nucleotidase: cpdB.
- Cytidine <=> Uridine. Cytidine + H2O <=> Uridine + Ammonia (R01878, EC 3.5.4.5). Catalysed by cytidine deaminase: BW16_09545, BW16_12245.
- Cytidine <=> Cytosine. Cytidine + Orthophosphate <=> Cytosine + alpha-D-Ribose 1-phosphate (R02296, EC 2.4.2.2). Catalysed by pyrimidine-nucleoside phosphorylase: deoA.
- CMP <=> Cytidine. ATP + Cytidine <=> ADP + CMP (R00513, EC 2.7.1.48). Catalysed by uridine kinase: BW16_12855.
- CMP <=> Cytidine. UTP + Cytidine <=> UDP + CMP (R00516). Catalysed by uridine kinase: BW16_12855.
- CMP <=> Cytidine. GTP + Cytidine <=> GDP + CMP (R00517, EC 2.7.1.48). Catalysed by uridine kinase: BW16_12855.
- CMP <=> Cytidine. dATP + Cytidine <=> dADP + CMP (R01548). Catalysed by uridine kinase: BW16_12855.
- CMP <=> Cytidine. dGTP + Cytidine <=> dGDP + CMP (R02091). Catalysed by uridine kinase: BW16_12855.
- CMP <=> Cytidine. dCTP + Cytidine <=> dCDP + CMP (R02371). Catalysed by uridine kinase: BW16_12855.
- CMP <=> Cytidine. dUTP + Cytidine <=> dUDP + CMP (R02372). Catalysed by uridine kinase: BW16_12855.
- CDP <=> CMP. ATP + CMP <=> ADP + CDP (R00512, EC 2.7.4.25). Catalysed by CMP/dCMP kinase: BW16_11020.
- dUDP <=> dUMP. ATP + dUMP <=> ADP + dUDP (R02098, EC 2.7.4.9). Catalysed by dTMP kinase: BW16_00210.
- dUMP <=> dCMP. dCMP + H2O <=> dUMP + Ammonia (R01663, EC 3.5.4.12). Catalysed by dCMP deaminase: BW16_12390.
- L-Lysine <=> (3S)-3,6-Diaminohexanoate (R00461, EC 5.4.3.2). Catalysed by lysine 2,3-aminomutase: BW16_10370.
- D-Lysine <=> 6-Amino-2-oxohexanoate. D-Lysine + 2-Oxo acid <=> 6-Amino-2-oxohexanoate + D-Amino acid (R02851, EC 2.6.1.21). Catalysed by D-alanine transaminase: BW16_04955.
- L-Serine <=> Dehydroalanine. L-Serine <=> Dehydroalanine + H2O (R00590, EC 4.3.1.17). Catalysed by L-serine dehydratase: BW16_08285, BW16_08290.
- L-Serine <=> 5,10-Methylenetetrahydromethanopterin. L-Serine + 5,6,7,8-Tetrahydromethanopterin <=> 5,10-Methylenetetrahydromethanopterin + Glycine + H2O (R09099, EC 2.1.2.1). Catalysed by glycine hydroxymethyltransferase: BW16_17730.
- D-Glycerate <=> 2-Hydroxy-3-oxopropanoate. D-Glycerate + NAD+ <=> 2-Hydroxy-3-oxopropanoate + NADH + H+ (R01745, EC 1.1.1.60). Catalysed by 2-hydroxy-3-oxopropionate reductase: garR (BW16_18860).
- D-Glycerate <=> 2-Hydroxy-3-oxopropanoate. D-Glycerate + NADP+ <=> 2-Hydroxy-3-oxopropanoate + NADPH + H+ (R01747, EC 1.1.1.60). Catalysed by 2-hydroxy-3-oxopropionate reductase: garR.
- Chitobiose <=> N-Acetyl-D-glucosamine. Chitobiose + H2O <=> 2 N-Acetyl-D-glucosamine (R00022, EC 3.2.1.52). Catalysed by beta-N-acetylhexosaminidase: BW16_00995.
- Uroporphyrinogen I <=> Coproporphyrinogen I. Uroporphyrinogen I <=> Coproporphyrinogen I + 4 CO2 (R04972, EC 4.1.1.37). Catalysed by uroporphyrinogen decarboxylase: BW16_05195.
- Heme <=> Heme O. Heme + H2O + trans,trans-Farnesyl diphosphate <=> Heme O + Diphosphate (R07411, EC 2.5.1.141). Catalysed by heme o synthase: BW16_07755.
- Heme O <=> Heme A. Heme O + H2O + 2 Acceptor <=> Heme A + 2 Reduced acceptor (R07412, EC 1.17.99.9). Catalysed by heme a synthase: BW16_07750.
- Hydroxyproline <=> L-1-Pyrroline-3-hydroxy-5-carboxylate. Hydroxyproline + NAD+ <=> L-1-Pyrroline-3-hydroxy-5-carboxylate + NADH + H+ (R03291, EC 1.5.1.2). Catalysed by pyrroline-5-carboxylate reductase: BW16_10005, BW16_11465.
- Hydroxyproline <=> L-1-Pyrroline-3-hydroxy-5-carboxylate. Hydroxyproline + NADP+ <=> L-1-Pyrroline-3-hydroxy-5-carboxylate + NADPH + H+ (R03293, EC 1.5.1.2). Catalysed by pyrroline-5-carboxylate reductase: BW16_10005, BW16_11465.
- alpha-D-Ribose 1-phosphate <=> D-Ribose 5-phosphate (R01057, EC 5.4.2.2, 5.4.2.7). Catalysed by phosphoglucomutase: BW16_04820; phosphopentomutase: BW16_11310.
- UMP <=> UTP. UTP + H2O <=> UMP + Diphosphate (R00662, EC 3.6.1.-). Catalysed by nucleoside triphosphate pyrophosphatase: BW16_13235.
- UMP <=> Uridine. UMP + H2O <=> Uridine + Orthophosphate (R00963, EC 3.1.3.5). Catalysed by 5'-nucleotidase: BW16_15680; 2',3'-cyclic-nucleotide 2'-phosphodiesterase / 3'-nucleotidase / 5'-nucleotidase: cpdB.
- UMP <=> Uracil. UMP + Diphosphate <=> Uracil + 5-Phospho-alpha-D-ribose 1-diphosphate (R00966, EC 2.4.2.9). Catalysed by uracil phosphoribosyltransferase: upp (BW16_17725); pyrimidine operon attenuation protein / uracil phosphoribosyltransferase: BW16_08090.
- UMP <=> Uridine. UTP + Uridine <=> UDP + UMP (R00967). Catalysed by uridine kinase: BW16_12855.
- UMP <=> Uridine. GTP + Uridine <=> GDP + UMP (R00968, EC 2.7.1.48). Catalysed by uridine kinase: BW16_12855.
- UMP <=> Uridine. ITP + Uridine <=> IDP + UMP (R00970). Catalysed by uridine kinase: BW16_12855.
- UMP <=> Uridine. dGTP + Uridine <=> dGDP + UMP (R01880). Catalysed by uridine kinase: BW16_12855.
- UMP <=> Uridine. dTTP + Uridine <=> dTDP + UMP (R02097). Catalysed by uridine kinase: BW16_12855.
- UMP <=> Uridine. dCTP + Uridine <=> dCDP + UMP (R02327). Catalysed by uridine kinase: BW16_12855.
- UMP <=> Uridine. dUTP + Uridine <=> dUDP + UMP (R02332). Catalysed by uridine kinase: BW16_12855.
- Thiamin diphosphate <=> Thiamin monophosphate. Thiamin diphosphate + H2O <=> Thiamin monophosphate + Orthophosphate (R00615, EC 3.6.1.-). Catalysed by ribosome biogenesis GTPase / thiamine phosphate phosphatase: BW16_08250.
- Thiamin diphosphate <=> Thiamin triphosphate. Thiamin diphosphate + ADP <=> Thiamin triphosphate + AMP (R11319, EC 2.7.4.3). Catalysed by adenylate kinase: BW16_00835.
- Inositol 1-phosphate <=> myo-Inositol. Inositol 1-phosphate + H2O <=> myo-Inositol + Orthophosphate (R01185, EC 3.1.3.25). Catalysed by myo-inositol-1(or 4)-monophosphatase: BW16_07660.
- Links Menaquinol and Menaquinone. 2 Menaquinol + Oxygen + n H+ <=> 2 Menaquinone + 2 H2O + n H+ (R09492, EC 7.1.1.5). Catalysed by cytochrome aa3-600 menaquinol oxidase subunit II: BW16_18375; cytochrome aa3-600 menaquinol oxidase subunit I: BW16_18370; cytochrome aa3-600 menaquinol oxidase subunit III: BW16_18365; cytochrome aa3-600 menaquinol oxidase subunit IV: BW16_18360.
- Menaquinone <=> Menaquinol. Menaquinone + H+ + NADH <=> Menaquinol + NAD+ (R02964, EC 1.6.5.2). Catalysed by NAD(P)H dehydrogenase (quinone): BW16_02195, BW16_09495, BW16_14005; NAD(P)H dehydrogenase (quinone): BW16_04690, BW16_19745; NAD(P)H dehydrogenase (quinone): BW16_09215.
- 2-Polyprenyl-6-methoxy-1,4-benzoquinone <=> 2-Polyprenyl-3-methyl-6-methoxy-1,4-benzoquinone. 2-Polyprenyl-6-methoxy-1,4-benzoquinone + S-Adenosyl-L-methionine <=> 2-Polyprenyl-3-methyl-6-methoxy-1,4-benzoquinone + S-Adenosyl-L-homocysteine (R08774). Catalysed by demethylmenaquinone methyltransferase / 2-methoxy-6-polyprenyl-1,4-benzoquinol methylase: BW16_10940.
- Links Ubiquinol and Ubiquinone. 2 Ubiquinol + Oxygen + 4 H+ <=> 2 Ubiquinone + 2 H2O + 4 H+ (R11325, EC 7.1.1.7). Catalysed by cytochrome bd ubiquinol oxidase subunit I: BW16_14615, BW16_18645; cytochrome bd ubiquinol oxidase subunit II: BW16_14620, BW16_18640.
- L-Homocysteine <=> Hydrogen sulfide. L-Homocysteine + H2O <=> Hydrogen sulfide + Ammonia + 2-Oxobutanoate (R01283, EC 4.4.1.2). Catalysed by cystathionine gamma-lyase / homocysteine desulfhydrase: BW16_12815.
- L-Homocysteine <=> L-Methionine. S-Methyl-L-methionine + L-Homocysteine <=> 2 L-Methionine (R11063, EC 2.1.1.10). Catalysed by homocysteine S-methyltransferase: mmuM (BW16_01470).
- meso-2,6-Diaminoheptanedioate <=> UDP-N-acetylmuramoyl-L-alanyl-gamma-D-glutamyl-meso-2,6-diaminopimelate. ATP + UDP-N-acetylmuramoyl-L-alanyl-D-glutamate + meso-2,6-Diaminoheptanedioate <=> ADP + Orthophosphate + UDP-N-acetylmuramoyl-L-alanyl-gamma-D-glutamyl-meso-2,6-diaminopimelate (R02788, EC 6.3.2.13). Catalysed by UDP-N-acetylmuramoyl-L-alanyl-D-glutamate--2,6-diaminopimelate ligase: BW16_07910.
- UDP-N-acetylmuramoyl-L-alanyl-gamma-D-glutamyl-meso-2,6-diaminopimelate <=> UDP-N-acetylmuramoyl-L-alanyl-D-glutamyl-6-carboxy-L-lysyl-D-alanyl-D-alanine. ATP + UDP-N-acetylmuramoyl-L-alanyl-gamma-D-glutamyl-meso-2,6-diaminopimelate + D-Alanyl-D-alanine <=> ADP + Orthophosphate + UDP-N-acetylmuramoyl-L-alanyl-D-glutamyl-6-carboxy-L-lysyl-D-alanyl-D-alanine (R04617, EC 6.3.2.10). Catalysed by UDP-N-acetylmuramoyl-tripeptide--D-alanyl-D-alanine ligase: BW16_02535.
- UDP-N-acetylmuramoyl-L-alanyl-D-glutamyl-6-carboxy-L-lysyl-D-alanyl-D-alanine <=> Undecaprenyl-diphospho-N-acetylmuramoyl-L-alanyl-D-glutamyl-meso-2,6-diaminopimeloyl-D-alanyl-D-alanine. UDP-N-acetylmuramoyl-L-alanyl-D-glutamyl-6-carboxy-L-lysyl-D-alanyl-D-alanine + di-trans,poly-cis-Undecaprenyl phosphate <=> UMP + Undecaprenyl-diphospho-N-acetylmuramoyl-L-alanyl-D-glutamyl-meso-2,6-diaminopimeloyl-D-alanyl-D-alanine (R05630, EC 2.7.8.13). Catalysed by phospho-N-acetylmuramoyl-pentapeptide-transferase: BW16_07920.
- Undecaprenyl-diphospho-N-acetylmuramoyl-L-alanyl-D-glutamyl-meso-2,6-diaminopimeloyl-D-alanyl-D-alanine <=> Undecaprenyl-diphospho-N-acetylmuramoyl-(N-acetylglucosamine)-L-alanyl-D-glutamyl-meso-2,6-diaminopimeloyl-D-alanyl-D-alanine. Undecaprenyl-diphospho-N-acetylmuramoyl-L-alanyl-D-glutamyl-meso-2,6-diaminopimeloyl-D-alanyl-D-alanine + UDP-N-acetyl-alpha-D-glucosamine <=> Undecaprenyl-diphospho-N-acetylmuramoyl-(N-acetylglucosamine)-L-alanyl-D-glutamyl-meso-2,6-diaminopimeloyl-D-alanyl-D-alanine + UDP (R05032, EC 2.4.1.227). Catalysed by UDP-N-acetylglucosamine--N-acetylmuramyl-(pentapeptide) pyrophosphoryl-undecaprenol N-acetylglucosamine transferase: BW16_07935.
- Sucrose <=> D-Glucose + D-Fructose. Sucrose + H2O <=> D-Fructose + D-Glucose (R00801, EC 3.2.1.26). Catalysed by beta-fructofuranosidase: BW16_18310.
- alpha,alpha'-Trehalose 6-phosphate <=> D-Glucose. H2O + alpha,alpha'-Trehalose 6-phosphate <=> D-Glucose + D-Glucose 6-phosphate (R00837, EC 3.2.1.93). Catalysed by trehalose-6-phosphate hydrolase: BW16_03880.
- Cellulose <=> Cellodextrin. Cellulose + H2O <=> Cellulose + Cellodextrin (R11307, EC 3.2.1.4). Catalysed by endoglucanase: BW16_08655.
- Cellodextrin <=> Cellobiose (R11308, EC 3.2.1.4). Catalysed by endoglucanase: BW16_08655.
- D-Glucuronolactone <=> D-Glucarate. D-Glucuronolactone + NAD+ + 2 H2O <=> D-Glucarate + NADH + H+ (R02957, EC 1.2.1.3). Catalysed by aldehyde dehydrogenase (NAD+): BW16_09750, BW16_10190, BW16_18275.
- L-Arabinose <=> L-Ribulose (R01761, EC 5.3.1.4). Catalysed by L-arabinose isomerase: BW16_12610.
- O-Succinyl-L-homoserine <=> 2-Oxobutanoate. O-Succinyl-L-homoserine + H2O <=> 2-Oxobutanoate + Succinate + Ammonia (R00999, EC 2.5.1.48). Catalysed by cystathionine gamma-synthase: BW16_06330.
- O-Succinyl-L-homoserine <=> L-Homocysteine. O-Succinyl-L-homoserine + Hydrogen sulfide <=> L-Homocysteine + Succinate (R01288, EC 2.5.1.48). Catalysed by cystathionine gamma-synthase: BW16_06330.
- Indole-3-acetaldehyde <=> Indole-3-acetate. Indole-3-acetaldehyde + NAD+ + H2O <=> Indole-3-acetate + NADH + H+ (R02678, EC 1.2.1.3). Catalysed by aldehyde dehydrogenase (NAD+): BW16_09750, BW16_10190, BW16_18275.
- (Indol-3-yl)acetamide <=> Indole-3-acetate. (Indol-3-yl)acetamide + H2O <=> Indole-3-acetate + Ammonia (R03096, EC 3.5.1.4). Catalysed by amidase: BW16_01525.
- 3-Hydroxyanthranilate <=> Cinnavalininate. 2 3-Hydroxyanthranilate + 4 Oxygen <=> Cinnavalininate + 2 Superoxide + 2 Hydrogen peroxide + 2 H+ (R02670, EC 1.11.1.6). Catalysed by catalase: BW16_04845, BW16_19740.
- Nicotinate D-ribonucleotide <=> Nicotinate. Nicotinate D-ribonucleotide + Diphosphate + ADP + Orthophosphate <=> Nicotinate + 5-Phospho-alpha-D-ribose 1-diphosphate + ATP + H2O + H+ (R01724, EC 6.3.4.21). Catalysed by nicotinate phosphoribosyltransferase: BW16_15405.
- Nicotinate D-ribonucleotide <=> Nicotinate D-ribonucleoside. Nicotinate D-ribonucleotide + H2O <=> Nicotinate D-ribonucleoside + Orthophosphate (R03346, EC 3.1.3.5). Catalysed by 5'-nucleotidase: BW16_15680; 2',3'-cyclic-nucleotide 2'-phosphodiesterase / 3'-nucleotidase / 5'-nucleotidase: cpdB.
- Nicotinate D-ribonucleoside <=> Nicotinate. Nicotinate D-ribonucleoside + Orthophosphate <=> Nicotinate + alpha-D-Ribose 1-phosphate + H+ (R02295, EC 2.4.2.1). Catalysed by purine-nucleoside phosphorylase: BW16_11305; purine-nucleoside phosphorylase: BW16_10330.
- NAD+ <=> NADP+. ATP + NAD+ <=> ADP + NADP+ (R00104, EC 2.7.1.23). Catalysed by NAD+ kinase: ppnK (BW16_06190), ppnK (BW16_13940).
- NAD+ <=> Nicotinamide. NAD+ + Histone N6-acetyl-L-lysine + H2O <=> Nicotinamide + Histone-L-lysine + O-Acetyl-ADP-ribose + H+ (R10633, EC 2.3.1.286). Catalysed by NAD-dependent protein deacetylase/lipoamidase: BW16_04945.
- NAD+ <=> Nicotinamide. NAD+ + Protein N6-acetyl-L-lysine + H2O <=> Nicotinamide + Protein lysine + O-Acetyl-ADP-ribose + H+ (R10634, EC 2.3.1.286). Catalysed by NAD-dependent protein deacetylase/lipoamidase: BW16_04945.
- dGDP <=> dGTP. dGTP + Pyruvate <=> dGDP + Phosphoenolpyruvate (R01858, EC 2.7.1.40). Catalysed by pyruvate kinase: BW16_13810.
- dGDP <=> dGMP. ATP + dGMP <=> ADP + dGDP (R02090, EC 2.7.4.8). Catalysed by guanylate kinase: BW16_08200.
- dCDP <=> dCMP. ATP + dCMP <=> ADP + dCDP (R01665, EC 2.7.4.25). Catalysed by CMP/dCMP kinase: BW16_11020.
- 4-Methyl-2-oxopentanoate <=> L-Leucine. L-Leucine + H2O + NAD+ <=> 4-Methyl-2-oxopentanoate + Ammonia + NADH + H+ (R01088, EC 1.4.1.9). Catalysed by leucine dehydrogenase: BW16_11650.
- Links Enzyme N6-(lipoyl)lysine + 4-Methyl-2-oxopentanoate and [Dihydrolipoyllysine-residue (2-methylpropanoyl)transferase] S-(3-methylbutanoyl)dihydrolipoyllysine. 4-Methyl-2-oxopentanoate + Enzyme N6-(lipoyl)lysine <=> [Dihydrolipoyllysine-residue (2-methylpropanoyl)transferase] S-(3-methylbutanoyl)dihydrolipoyllysine + CO2 (R01702, EC 1.2.4.4). Catalysed by 2-oxoisovalerate dehydrogenase E1 component subunit alpha: BW16_11635; 2-oxoisovalerate dehydrogenase E1 component subunit beta: BW16_11630.
- 1,4-beta-D-Mannan <=> D-Mannose. 1,4-beta-D-Mannan + (n-1) H2O <=> n D-Mannose (R01332, EC 3.2.1.78). Catalysed by mannan endo-1,4-beta-mannosidase: BW16_08670.
- L-Alanine <=> Pyruvate. L-Alanine + NAD+ + H2O <=> Pyruvate + Ammonia + NADH + H+ (R00396, EC 1.4.1.1). Catalysed by alanine dehydrogenase: BW16_15495.
- L-Alanine <=> D-Alanine (R00401, EC 5.1.1.1). Catalysed by alanine racemase: BW16_02580, BW16_06525.
- 2,3-Dihydroxytoluene <=> 2-Hydroxy-6-keto-2,4-heptadienoate. 2,3-Dihydroxytoluene + Oxygen <=> 2-Hydroxy-6-keto-2,4-heptadienoate (R04089, EC 1.13.11.2). Catalysed by catechol 2,3-dioxygenase: BW16_18710.
- Formate <=> Oxalate. Oxalate <=> Formate + CO2 (R00522, EC 4.1.1.2). Catalysed by oxalate decarboxylase: BW16_04325, BW16_15695.
- N(omega)-Hydroxyarginine <=> Nitric oxide. 2 N(omega)-Hydroxyarginine + Reduced flavodoxin + 2 Oxygen <=> 2 L-Citrulline + 2 Nitric oxide + Oxidized flavodoxin + 2 H2O (R11713, EC 1.14.14.47). Catalysed by nitric-oxide synthase, bacterial: BW16_03800.
- 4-Guanidinobutanamide <=> 4-Guanidinobutanoate. 4-Guanidinobutanamide + H2O <=> 4-Guanidinobutanoate + Ammonia (R03180, EC 3.5.1.4). Catalysed by amidase: BW16_01525.
- D-Arginine <=> 5-Guanidino-2-oxopentanoate. D-Arginine + 2-Oxo acid <=> 5-Guanidino-2-oxopentanoate + D-Amino acid (R02924, EC 2.6.1.21). Catalysed by D-alanine transaminase: BW16_04955.
- L-Arginine <=> N(omega)-Hydroxyarginine. 2 L-Arginine + 2 Reduced flavodoxin + 2 Oxygen <=> 2 N(omega)-Hydroxyarginine + 2 Oxidized flavodoxin + 2 H2O (R11712, EC 1.14.14.47). Catalysed by nitric-oxide synthase, bacterial: BW16_03800.
- L-Citrulline <=> L-Arginine. 2 L-Arginine + 3 Reduced flavodoxin + 4 Oxygen <=> 2 L-Citrulline + 2 Nitric oxide + 3 Oxidized flavodoxin + 4 H2O (R11711, EC 1.14.14.47). Catalysed by nitric-oxide synthase, bacterial: BW16_03800.
- Indole <=> L-Tryptophan. L-Serine + Indole <=> L-Tryptophan + H2O (R00674, EC 4.2.1.20). Catalysed by tryptophan synthase alpha chain: BW16_10880; tryptophan synthase beta chain: BW16_10885.
- Pyridoxamine phosphate <=> Pyridoxamine. ATP + Pyridoxamine <=> ADP + Pyridoxamine phosphate (R02493, EC 2.7.1.35). Catalysed by pyridoxine kinase: BW16_18295.
- D-Glucono-1,5-lactone <=> beta-D-Glucose. beta-D-Glucose + NAD+ <=> D-Glucono-1,5-lactone + NADH + H+ (R01520, EC 1.1.1.47). Catalysed by glucose 1-dehydrogenase: BW16_01640, BW16_11530.
- D-Glucono-1,5-lactone <=> beta-D-Glucose. beta-D-Glucose + NADP+ <=> D-Glucono-1,5-lactone + NADPH + H+ (R01521, EC 1.1.1.47). Catalysed by glucose 1-dehydrogenase: BW16_01640, BW16_11530.
- D-Gluconic acid <=> 6-Phospho-D-gluconate. ATP + D-Gluconic acid <=> ADP + 6-Phospho-D-gluconate (R01737, EC 2.7.1.12). Catalysed by gluconokinase: BW16_19100.
- 2-Dehydro-3-deoxy-D-gluconate <=> (4S)-4,6-Dihydroxy-2,5-dioxohexanoate. 2-Dehydro-3-deoxy-D-gluconate + NAD+ <=> (4S)-4,6-Dihydroxy-2,5-dioxohexanoate + NADH + H+ (R01542, EC 1.1.1.127). Catalysed by 2-dehydro-3-deoxy-D-gluconate 5-dehydrogenase: BW16_17320.
- O-Phospho-L-serine <=> L-Cysteine. O-Phospho-L-serine + Hydrogen sulfide <=> L-Cysteine + Orthophosphate (R07274, EC 2.5.1.47). Catalysed by cysteine synthase: BW16_00445, BW16_14260.
- Thiamine <=> 5-(2-Hydroxyethyl)-4-methylthiazole + 4-Amino-5-hydroxymethyl-2-methylpyrimidine. Thiamine + H2O <=> 4-Amino-5-hydroxymethyl-2-methylpyrimidine + 5-(2-Hydroxyethyl)-4-methylthiazole + H+ (R02133, EC 3.5.99.2). Catalysed by thiaminase (transcriptional activator TenA): BW16_06210, BW16_18945.
- 4-Amino-5-aminomethyl-2-methylpyrimidine <=> 4-Amino-5-hydroxymethyl-2-methylpyrimidine. 4-Amino-5-aminomethyl-2-methylpyrimidine + H2O <=> 4-Amino-5-hydroxymethyl-2-methylpyrimidine + Ammonia (R09993, EC 3.5.99.2). Catalysed by thiaminase (transcriptional activator TenA): BW16_06210, BW16_18945.
- Thymine <=> Thymidine. Thymidine + Orthophosphate <=> Thymine + 2-Deoxy-D-ribose 1-phosphate (R01570, EC 2.4.2.2). Catalysed by pyrimidine-nucleoside phosphorylase: deoA.
- Thymidine <=> dTMP. ATP + Thymidine <=> ADP + dTMP (R01567, EC 2.7.1.21). Catalysed by thymidine kinase: BW16_17800.
- dTTP <=> dTMP. dTTP + H2O <=> dTMP + Diphosphate (R11323, EC 3.6.1.-). Catalysed by nucleoside triphosphate pyrophosphatase: BW16_13235.
- Thymidine <=> dTMP. dTMP + H2O <=> Thymidine + Orthophosphate (R01569, EC 3.1.3.5). Catalysed by 5'-nucleotidase: BW16_15680; 2',3'-cyclic-nucleotide 2'-phosphodiesterase / 3'-nucleotidase / 5'-nucleotidase: cpdB.
- 3-Hydroxypimeloyl-CoA <=> 3-Oxopimeloyl-CoA. 3-Hydroxypimeloyl-CoA + NAD+ <=> 3-Oxopimeloyl-CoA + NADH + H+ (R05305, EC 1.1.1.35). Catalysed by 3-hydroxyacyl-CoA dehydrogenase: BW16_15895.
- 3-Oxopimeloyl-CoA <=> Glutaryl-CoA. 3-Oxopimeloyl-CoA + CoA <=> Glutaryl-CoA + Acetyl-CoA (R05586, EC 2.3.1.16). Catalysed by acetyl-CoA acyltransferase: BW16_15890.
- Biotin <=> Biotinyl-5'-AMP. ATP + Biotin <=> Diphosphate + Biotinyl-5'-AMP (R01074, EC 6.3.4.15). Catalysed by BirA family transcriptional regulator, biotin operon repressor / biotin---[acetyl-CoA-carboxylase] ligase: BW16_10785, BW16_13515.
- Biotinyl-5'-AMP <=> Holo-[carboxylase]. Biotinyl-5'-AMP + Apo-[carboxylase] <=> AMP + Holo-[carboxylase] (R05145, EC 6.3.4.15). Catalysed by BirA family transcriptional regulator, biotin operon repressor / biotin---[acetyl-CoA-carboxylase] ligase: BW16_10785, BW16_13515.
- HCO3- <=> CO2. HCO3- + H+ <=> CO2 + H2O (R10092, EC 4.2.1.1). Catalysed by carbonic anhydrase: BW16_14600, BW16_16665.
- (S)-Ureidoglycine <=> Glycine. (S)-Ureidoglycine + Glyoxylate <=> Glycine + Oxalureate (R10908, EC 2.6.1.112). Catalysed by (S)-ureidoglycine---glyoxylate transaminase: BW16_15705.
- S-Adenosyl-L-homocysteine <=> S-Inosyl-L-homocysteine. S-Adenosyl-L-homocysteine + H2O <=> S-Inosyl-L-homocysteine + Ammonia (R00193, EC 3.5.4.28). Catalysed by 5-methylthioadenosine/S-adenosylhomocysteine deaminase: BW16_14000.
- Tetrahydrobiopterin <=> 7,8-Dihydrobiopterin. Tetrahydrobiopterin + NADP+ <=> 7,8-Dihydrobiopterin + NADPH + H+ (R11765, EC 1.5.1.3). Catalysed by dihydrofolate reductase: BW16_10485.
- L-2,4-Diaminobutanoate <=> 1,3-Diaminopropane. L-2,4-Diaminobutanoate <=> 1,3-Diaminopropane + CO2 (R07650, EC 4.1.1.86). Catalysed by L-2,4-diaminobutyrate decarboxylase: BW16_03860, BW16_05845.
- Reduced FMN <=> FMN. Reduced FMN + NADP+ <=> FMN + NADPH + H+ (R05706, EC 1.5.1.38). Catalysed by FMN reductase: BW16_17995; FMN reductase (NADPH): BW16_18345.
- Formaldehyde <=> Formate. Formaldehyde + NAD+ + H2O <=> Formate + NADH + H+ (R00604, EC 1.2.1.46). Catalysed by glutathione-independent formaldehyde dehydrogenase: BW16_12790.
- Molybdoenzyme molybdenum cofactor <=> Guanylyl molybdenum cofactor. Molybdoenzyme molybdenum cofactor + GTP <=> Guanylyl molybdenum cofactor + Diphosphate (R11581, EC 2.7.7.77). Catalysed by molybdenum cofactor guanylyltransferase: BW16_07440.
- Dopamine <=> 3-Methoxytyramine. S-Adenosyl-L-methionine + Dopamine <=> S-Adenosyl-L-homocysteine + 3-Methoxytyramine (R04301, EC 2.1.1.6). Catalysed by catechol O-methyltransferase: BW16_02965.
- Homovanillate <=> 3,4-Dihydroxyphenylacetate. S-Adenosyl-L-methionine + 3,4-Dihydroxyphenylacetate <=> S-Adenosyl-L-homocysteine + Homovanillate (R03304, EC 2.1.1.6). Catalysed by catechol O-methyltransferase: BW16_02965.
- 5-Oxoproline <=> L-Glutamate. ATP + 5-Oxoproline + 2 H2O <=> ADP + Orthophosphate + L-Glutamate (R00251, EC 3.5.2.9). Catalysed by 5-oxoprolinase (ATP-hydrolysing) subunit A: BW16_02275.
- Propanoate <=> Propanoyl-CoA. ATP + Propanoate + CoA <=> AMP + Diphosphate + Propanoyl-CoA (R00925, EC 6.2.1.1). Catalysed by acetyl-CoA synthetase: BW16_09775, BW16_14030, BW16_14120.
- Propanoate <=> Propanoyl phosphate. ATP + Propanoate <=> ADP + Propanoyl phosphate (R01353, EC 2.7.2.1). Catalysed by acetate kinase: BW16_13905.
- D-Tagatose 6-phosphate <=> D-Tagatose 1,6-bisphosphate. D-Tagatose 6-phosphate + ATP <=> D-Tagatose 1,6-bisphosphate + ADP (R03236, EC 2.7.1.11). Catalysed by 6-phosphofructokinase 1: BW16_13815.
- D-Tagatose 1,6-bisphosphate <=> D-Glyceraldehyde 3-phosphate. D-Tagatose 1,6-bisphosphate <=> Glycerone phosphate + D-Glyceraldehyde 3-phosphate (R01069, EC 4.1.2.40). Catalysed by tagatose 1,6-diphosphate aldolase GatY/KbaY: kbaY (BW16_09705).
- D-Tagatose 6-phosphate <=> D-Tagatose 1,6-bisphosphate. CTP + D-Tagatose 6-phosphate <=> CDP + D-Tagatose 1,6-bisphosphate (R03237, EC 2.7.1.11). Catalysed by 6-phosphofructokinase 1: BW16_13815.
- D-Tagatose 6-phosphate <=> D-Tagatose 1,6-bisphosphate. UTP + D-Tagatose 6-phosphate <=> UDP + D-Tagatose 1,6-bisphosphate (R03238, EC 2.7.1.11). Catalysed by 6-phosphofructokinase 1: BW16_13815.
- D-Tagatose 6-phosphate <=> D-Tagatose 1,6-bisphosphate. ITP + D-Tagatose 6-phosphate <=> IDP + D-Tagatose 1,6-bisphosphate (R03239, EC 2.7.1.11). Catalysed by 6-phosphofructokinase 1: BW16_13815.
- myo-Inositol 4-phosphate <=> myo-Inositol. myo-Inositol 4-phosphate + H2O <=> myo-Inositol + Orthophosphate (R01186, EC 3.1.3.25). Catalysed by myo-inositol-1(or 4)-monophosphatase: BW16_07660.
- 4-Aminobutyraldehyde <=> 4-Aminobutanoate. 4-Aminobutyraldehyde + NADP+ + H2O <=> 4-Aminobutanoate + NADPH + H+ (R01986, EC 1.2.1.3). Catalysed by aldehyde dehydrogenase (NAD+): BW16_09750, BW16_10190, BW16_18275.
- 4-Aminobutyraldehyde <=> 4-Aminobutanoate. 4-Aminobutyraldehyde + NAD+ + H2O <=> 4-Aminobutanoate + NADH + H+ (R02549, EC 1.2.1.3). Catalysed by aldehyde dehydrogenase (NAD+): BW16_09750, BW16_10190, BW16_18275.
- Putrescine <=> N-Acetylputrescine. Acetyl-CoA + Putrescine <=> CoA + N-Acetylputrescine (R01154, EC 2.3.1.57). Catalysed by diamine N-acetyltransferase: BW16_02895.
- L-Adrenaline <=> L-Metanephrine. S-Adenosyl-L-methionine + L-Adrenaline <=> S-Adenosyl-L-homocysteine + L-Metanephrine (R02920, EC 2.1.1.6). Catalysed by catechol O-methyltransferase: BW16_02965.
- 3,4-Dihydroxyphenylethyleneglycol <=> 3-Methoxy-4-hydroxyphenylethyleneglycol. S-Adenosyl-L-methionine + 3,4-Dihydroxyphenylethyleneglycol <=> S-Adenosyl-L-homocysteine + 3-Methoxy-4-hydroxyphenylethyleneglycol (R04881, EC 2.1.1.6). Catalysed by catechol O-methyltransferase: BW16_02965.
- 3,4-Dihydroxymandelate <=> 3-Methoxy-4-hydroxymandelate. S-Adenosyl-L-methionine + 3,4-Dihydroxymandelate <=> S-Adenosyl-L-homocysteine + 3-Methoxy-4-hydroxymandelate (R04887, EC 2.1.1.6). Catalysed by catechol O-methyltransferase: BW16_02965.
- L-Noradrenaline <=> L-Normetanephrine. S-Adenosyl-L-methionine + L-Noradrenaline <=> S-Adenosyl-L-homocysteine + L-Normetanephrine (R02534, EC 2.1.1.6). Catalysed by catechol O-methyltransferase: BW16_02965.
- N-Methylhydantoin <=> N-Carbamoylsarcosine. ATP + N-Methylhydantoin + 2 H2O <=> ADP + Orthophosphate + N-Carbamoylsarcosine (R03187, EC 3.5.2.14). Catalysed by N-methylhydantoinase A: BW16_01965; N-methylhydantoinase B: BW16_01970.
- L-Glutamate 5-semialdehyde <=> L-Glutamate. L-Glutamate 5-semialdehyde + NAD+ + H2O <=> L-Glutamate + NADH + H+ (R00245, EC 1.2.1.88). Catalysed by 1-pyrroline-5-carboxylate dehydrogenase: BW16_01900.
- 3'-Phosphoadenylyl sulfate <=> Adenylyl sulfate. 3'-Phosphoadenylyl sulfate + H2O <=> Adenylyl sulfate + Orthophosphate (R00508, EC 3.1.3.7). Catalysed by bifunctional oligoribonuclease and PAP phosphatase NrnA: BW16_13855.
- Parapyruvate <=> Pyruvate. Parapyruvate <=> 2 Pyruvate (R00008, EC 4.1.3.17). Catalysed by 4-hydroxy-4-methyl-2-oxoglutarate aldolase: BW16_18125.
- Galactitol <=> Galactitol 1-phosphate. Galactitol + Protein N(pi)-phospho-L-histidine <=> Galactitol 1-phosphate + Protein histidine (R05570, EC 2.7.1.200). Catalysed by galactitol PTS system EIIA component: BW16_06645; galactitol PTS system EIIB component: BW16_06655; galactitol PTS system EIIC component: gatC (BW16_06650).
- D-Galactose <=> D-Tagatose (R13545, EC 5.3.1.4). Catalysed by L-arabinose isomerase: BW16_12610.
- Arabinan <=> L-Arabinose. Arabinan + H2O <=> Arabinan + L-Arabinose (R01762, EC 3.2.1.55). Catalysed by alpha-L-arabinofuranosidase: BW16_13565; arabinoxylan arabinofuranohydrolase: BW16_09595.
- Raffinose <=> Sucrose. Raffinose + H2O <=> D-Galactose + Sucrose (R01103, EC 3.2.1.22). Catalysed by alpha-galactosidase: BW16_09605.
- Raffinose <=> Melibiose. Raffinose + H2O <=> Melibiose + D-Fructose (R02410, EC 3.2.1.26). Catalysed by beta-fructofuranosidase: BW16_18310.
- Melibiose <=> D-Glucose. Melibiose + H2O <=> D-Galactose + D-Glucose (R01101, EC 3.2.1.22). Catalysed by alpha-galactosidase: BW16_09605.
- Stachyose <=> D-Gal alpha 1->6D-Gal alpha 1->6D-Glucose. Stachyose + H2O <=> D-Gal alpha 1->6D-Gal alpha 1->6D-Glucose + D-Fructose (R03635, EC 3.2.1.26). Catalysed by beta-fructofuranosidase: BW16_18310.
- D-Gal alpha 1->6D-Gal alpha 1->6D-Glucose <=> D-Galactose. D-Gal alpha 1->6D-Gal alpha 1->6D-Glucose + H2O <=> D-Galactose + Melibiose (R05549, EC 3.2.1.22). Catalysed by alpha-galactosidase: BW16_09605.
- Raffinose <=> Stachyose. Stachyose + H2O <=> Raffinose + D-Galactose (R03634, EC 3.2.1.22). Catalysed by alpha-galactosidase: BW16_09605.
- sn-Glycerol 3-phosphate <=> Glycerone phosphate. sn-Glycerol 3-phosphate + NAD+ <=> Glycerone phosphate + NADH + H+ (R00842, EC 1.1.1.94). Catalysed by glycerol-3-phosphate dehydrogenase (NAD(P)+): gpsA (BW16_10980).
- sn-Glycerol 3-phosphate <=> Glycerone phosphate. sn-Glycerol 3-phosphate + NADP+ <=> Glycerone phosphate + NADPH + H+ (R00844, EC 1.1.1.94). Catalysed by glycerol-3-phosphate dehydrogenase (NAD(P)+): gpsA.
- sn-Glycerol 3-phosphate <=> Glycerol. ATP + Glycerol <=> ADP + sn-Glycerol 3-phosphate (R00847, EC 2.7.1.30). Catalysed by glycerol kinase: glpK (BW16_04810).
- sn-Glycerol 3-phosphate <=> Glycerone phosphate. sn-Glycerol 3-phosphate + FAD <=> Glycerone phosphate + FADH2 (R00848, EC 1.1.5.3). Catalysed by glycerol-3-phosphate dehydrogenase: BW16_04815.
- sn-Glycerol 3-phosphate <=> 1-Acyl-sn-glycerol 3-phosphate. Acyl phosphate + sn-Glycerol 3-phosphate <=> 1-Acyl-sn-glycerol 3-phosphate + Orthophosphate (R12241, EC 2.3.1.275). Catalysed by acyl phosphate:glycerol-3-phosphate acyltransferase: BW16_09405.
- 1,2-Diacyl-sn-glycerol <=> Phosphatidate. ATP + 1,2-Diacyl-sn-glycerol <=> ADP + Phosphatidate (R02240, EC 2.7.1.107). Catalysed by diacylglycerol kinase (ATP): BW16_03495.
- 1,2-Diacyl-sn-glycerol <=> 3-D-Glucosyl-1,2-diacylglycerol. UDP-glucose + 1,2-Diacyl-sn-glycerol <=> UDP + 3-D-Glucosyl-1,2-diacylglycerol (R02689, EC 2.4.1.315). Catalysed by processive 1,2-diacylglycerol beta-glucosyltransferase: BW16_10550.
- 3-D-Glucosyl-1,2-diacylglycerol <=> Diglucosyldiacylglycerol. 3-D-Glucosyl-1,2-diacylglycerol + UDP-glucose <=> Diglucosyldiacylglycerol + UDP (R04377, EC 2.4.1.315). Catalysed by processive 1,2-diacylglycerol beta-glucosyltransferase: BW16_10550.
